One subsystem of EMBL GEMs Fusobacterium perfoetens ATCC 29250, a genome-scale metabolic model of Fusobacterium perfoetens ATCC 29250: 3 reactions and 3 genes.
The model file names no subsystems; reactions are grouped by the subsystem or pathway that their identifiers have in BiGG, VMH, KEGG or MetaCyc, so a group may be only a fragment of its pathway.

- Cys-Gly + H2O => L-Cysteine + Glycine in the cytosol. Alanyl aminopeptidase (cys-gly) (EC 3.4.13.18), encoded by T364_RS0104335 [WP_027128498_1].
- L-Cysteine => L-Alanine + Sulfur in the cytosol. Cysteine desulfurase, encoded by T364_RS0109160 [WP_027129328_1].
- ATP + GTP + H2O + Sulfate => Adenosine 5'-phosphosulfate + GDP + Phosphate + Diphosphate in the cytosol. Sulfate adenyltransferase (EC 2.7.7.4), encoded by tuf [WP_027127718_1].

Subsystem: Cysteine Metabolism